AGORA2 Bacillus subtilis subsp subtilis str BSP1: Vitamin B12 metabolism
Organism: Bacillus subtilis subsp subtilis str BSP1
12 reactions and 4 genes.

- adenosyl-cobyric acid + 1-Aminopropan-2-ol ⇌ Adenosyl cobinamide + H2O in the cytosol. adenosylcobinamide amidohydrolase (EC 3.5.1.90), encoded by A7A1_RS04170.
- Adenosyl cobinamide + ATP → Adenosyl cobinamide phosphate + ADP + H+ in the cytosol. Adenosyl cobinamide kinase (EC 2.7.1.156), no gene assigned.
- Adenosyl cobinamide phosphate + GTP + H+ → Adenosine-GDP-cobinamide + Diphosphate in the cytosol. Adenosyl cobinamide phosphate guanyltransferase (EC 2.7.1.156), no gene assigned.
- Adenosine-GDP-cobinamide + N1-(alpha-D-ribosyl)-5,6-dimethylbenzimidazole → Adenosylcobalamin + GMP + H+ in the cytosol. Adenosylcobalamin 5-phosphate synthase (EC 3.1.3.73), no gene assigned.
- ATP + Cob(I)alamin + H+ ⇌ Adenosylcobalamin + triphosphate(5-) in the cytosol. cob(I)alamin adenosyltransferase (EC 2.5.1.17), no gene assigned.
- ATP + Cobinamide + H+ ⇌ Adenosyl cobinamide + triphosphate(5-) in the cytosol. Cobinamide adenyltransferase (EC 2.5.1.17), no gene assigned.
- 2 S-Adenosyl-L-methionine + Coproporphyrinogen III → 2 CO2 + 2 5-Deoxyadenosine + 2 L-methionine + Protoporphyrinogen IX in the cytosol. Oxygen Independent coproporphyrinogen-III oxidase (EC 1.3.99.22), encoded by A7A1_RS15490.
- N1-(5-Phospho-alpha-D-ribosyl)-5,6-dimethylbenzimidazole + H2O → phosphate + N1-(alpha-D-ribosyl)-5,6-dimethylbenzimidazole in the cytosol. alpha-ribazole 5-phosphate phosphatase (EC 3.1.3.-), no gene assigned.
- S-Adenosyl-L-methionine + Uroporphyrinogen III ⇌ S-Adenosyl-L-homocysteine + H+ + Precorrin 1 in the cytosol. S adenosyl L methionine uroporphyrinogen III C methyltransferase, encoded by A7A1_RS18910 or A7A1_RS12370.
- S-Adenosyl-L-methionine + Precorrin 1 ⇌ S-Adenosyl-L-homocysteine + dihydrosirohydrochlorin in the cytosol. S adenosyl L methionine precorrin 1 C methyltransferase, encoded by A7A1_RS12370 or A7A1_RS18910.
- dihydrosirohydrochlorin + NAD+ → H+ + NADH + sirohydrochlorin in the cytosol. sirohydrochlorin dehydrogenase (NAD) (EC 1.3.1.76, 2.1.1.107), no gene assigned.
- Fe2+ + sirohydrochlorin → 3 H+ + Siroheme in the cytosol. sirohydrochlorin ferrochelatase (EC 2.1.1.107, 1.3.1.76, 4.99.1.4), no gene assigned.

Genes: A7A1_RS04170, A7A1_RS15490, A7A1_RS12370, A7A1_RS18910